Sulfur cycle - Alistipes indistinctus
KEGG pathway ait01320
Organism: Alistipes indistinctus (Prokaryotes > Bacteria > Bacteroidota > Alistipes)
Projected from a reference pathway through KEGG orthologs, so not all of it need apply to this organism.
Class: Pathway map

Reactions:
- Hydrogen sulfide => L-Cysteine. O-Acetyl-L-serine + Hydrogen sulfide <=> L-Cysteine + Acetate (R00897, EC 2.5.1.47). Catalysed by cysteine synthase: AI2BBH_11220.

Modules complete in this genome:
- Cysteine biosynthesis, serine => cysteine (M00021)
